A KEGG organism pathway
Organism: Staphylococcus aureus subsp. aureus N315 (MRSA/VSSA) (Prokaryotes > Bacteria > Bacilli > Staphylococcus)
Genes are placed on KEGG's reference pathway by orthology. The organism may not use every step.

## Reactions
* Nicotinate D-ribonucleotide <=> Deamino-NAD+. ATP + Nicotinate D-ribonucleotide <=> Diphosphate + Deamino-NAD+ (R03005, EC 2.7.7.18). Catalysed by nicotinate-nucleotide adenylyltransferase: SA1422.
* Deamino-NAD+ => NAD+. ATP + Deamino-NAD+ + Ammonia <=> AMP + Diphosphate + NAD+ (R00189, EC 6.3.1.5). Catalysed by NAD+ synthase: nadE (SA1728).
* Nicotinate D-ribonucleotide <=> Nicotinate. Nicotinate D-ribonucleotide + Diphosphate + ADP + Orthophosphate <=> Nicotinate + 5-Phospho-alpha-D-ribose 1-diphosphate + ATP + H2O + H+ (R01724, EC 6.3.4.21). Catalysed by nicotinate phosphoribosyltransferase: ORFID:SA1729 (SA1729).
* Nicotinate D-ribonucleoside <=> Nicotinate. Nicotinate D-ribonucleoside + Orthophosphate <=> Nicotinate + alpha-D-Ribose 1-phosphate + H+ (R02295, EC 2.4.2.1). Catalysed by purine-nucleoside phosphorylase: pnp (SA0131), deoD (SA1940).
* Nicotinamide D-ribonucleotide <=> NAD+. ATP + Nicotinamide D-ribonucleotide <=> Diphosphate + NAD+ (R00137, EC 2.7.7.18). Catalysed by nicotinate-nucleotide adenylyltransferase: SA1422.
* NAD+ => NADP+. ATP + NAD+ <=> ADP + NADP+ (R00104, EC 2.7.1.23). Catalysed by NAD+ kinase: SA0865.
* NAD+ => Nicotinamide. NAD+ + Histone N6-acetyl-L-lysine + H2O <=> Nicotinamide + Histone-L-lysine + O-Acetyl-ADP-ribose + H+ (R10633, EC 2.3.1.286). Catalysed by NAD-dependent protein deacetylase/lipoamidase: ORFID:SA1999 (SA1999).
* NAD+ => Nicotinamide. NAD+ + Protein N6-acetyl-L-lysine + H2O <=> Nicotinamide + Protein lysine + O-Acetyl-ADP-ribose + H+ (R10634, EC 2.3.1.286). Catalysed by NAD-dependent protein deacetylase/lipoamidase: ORFID:SA1999.
* Nicotinamide-beta-riboside <=> Nicotinamide. Nicotinamide-beta-riboside + Orthophosphate <=> Nicotinamide + alpha-D-Ribose 1-phosphate (R02294, EC 2.4.2.1). Catalysed by purine-nucleoside phosphorylase: pnp, deoD.

This pathway is Nicotinate and nicotinamide metabolism - Staphylococcus aureus subsp. aureus N315 (MRSA/VSSA).
KEGG pathway sau00760
Class: Metabolism > Metabolism of cofactors and vitamins
